A KEGG organism pathway
Organism: Bacillus subtilis BSn5 (Prokaryotes > Bacteria > Bacilli > Bacillus)
Derived from the reference map by orthology, which does not show that the pathway is active here.
Only part of this genome's gene assignments is listed here.

## Reactions
  L-Methionine => S-Adenosyl-L-methionine. Orthophosphate + Diphosphate + S-Adenosyl-L-methionine <=> ATP + L-Methionine + H2O (R00177, EC 2.5.1.6). Catalysed by S-adenosylmethionine synthetase: BSn5_06120.
  3-Dehydroshikimate => 3,5-Dehydroshikimate. 3-Dehydroshikimate + NADP+ <=> 3,5-Dehydroshikimate + NADPH + H+ (R12885, EC 1.1.1.25). Catalysed by shikimate dehydrogenase: aroE (BSn5_03395).

Name of this pathway: Biosynthesis of various plant secondary metabolites - Bacillus subtilis BSn5
KEGG pathway bsn00999
Class: Metabolism > Biosynthesis of other secondary metabolites
